One subsystem of output_orthofinder_from_HS (PaulineGHG/aucomana), a genome-scale metabolic model of an organism or community that the file does not name: 3 reactions and 5 genes.

- FMN + NAD(P)H + 2 H+ -> FMNH2 + NAD(P)+ in the cytosol. flavin reductase domain protein, encoded by (c4791) or (c4636) or (c1894) or (c1080) or (c1144).
- FMN + NADPH + 2 H+ -> FMNH2 + NADP+ in the cytosol. flavin reductase domain protein, encoded by (c4636) or (c1894) or (c1080) or (c1144).
- FMN + NADH + 2 H+ -> FMNH2 + NAD+ in the cytosol. flavin reductase domain protein, encoded by (c1894) or (c1144).

Subsystem: bacterial bioluminescence